One subsystem of Path2Models BMID000000141903, a genome-scale metabolic model of Caldicellulosiruptor lactoaceticus 6A: 9 reactions and 5 genes.
The model assigns no subsystems; reactions are grouped by the KEGG pathway of their KEGG reaction, so a group may be only a fragment of its pathway. Arrows are two-way because the pipeline did not curate directions.

1. Biotinyl-5'-AMP:apo-[carboxylase] ligase (AMP-forming), EC 6.3.4.10, 6.3.4.11, 6.3.4.15, 6.3.4.9
   H(+) + AMP + Holo-[carboxylase] <=> biotinyl-5'-AMP + Apo-[carboxylase]  (intracellular)
   Genes: Calla_2138

2. biotin:CoA ligase (AMP-forming), EC 6.2.1.11, 6.3.4.10, 6.3.4.11, 6.3.4.15, 6.3.4.9
   H(+) + ATP + biotin <=> diphosphate(3-) + biotinyl-5'-AMP  (intracellular)
   Genes: Calla_2138

3. dethiobiotin:sulfur sulfurtransferase, EC 2.8.1.6
   2 H(+) + dethiobiotin(1-) + 2 S-adenosyl-L-methionine + 2 e(-) + a sulfur acceptor <=> biotin + 2 5'-deoxyadenosine + 2 L-methionine zwitterion  (intracellular)
   Genes: Calla_2383

4. 3-hydroxyglutaryl-[acp]-methyl-ester:NADP+ oxidoreductase, EC 1.1.1.100
   H(+) + NADPH + 3-Ketoglutaryl-[acp] methyl ester <=> NADP(+) + 3-Hydroxyglutaryl-[acp] methyl ester  (intracellular)
   Genes: Calla_0568

5. 3-hydroxyglutaryl-[acp]-methyl-ester hydro-lyase, EC 4.2.1.59
   H2O + Enoylglutaryl-[acp] methyl ester <=> 3-Hydroxyglutaryl-[acp] methyl ester  (intracellular)
   Genes: Calla_1836

6. 3-hydroxypimeloyl-[acp]-methyl-ester:NADP+ oxidoreductase, EC 1.1.1.100
   H(+) + NADPH + 3-Ketopimeloyl-[acp] methyl ester <=> NADP(+) + 3-Hydroxypimeloyl-[acp] methyl ester  (intracellular)
   Genes: Calla_0568

7. 3-hydroxypimeloyl-[acp]-methyl-ester hydro-lyase, EC 4.2.1.59
   H2O + Enoylpimeloyl-[acp] methyl ester <=> 3-Hydroxypimeloyl-[acp] methyl ester  (intracellular)
   Genes: Calla_1836

8. glutaryl-[acp]-methyl-ester:malonyl-[acyl-carrier protein] C-acyltransferase (decarboxylating), EC 2.3.1.179, 2.3.1.41
   CO(2) + holo-[acyl-carrier protein] + 3-Ketopimeloyl-[acp] methyl ester <=> carboxyacetyl-[acyl-carrier protein] + Glutaryl-[acp] methyl ester  (intracellular)
   Genes: Calla_0570

9. malonyl-[acyl-carrier protein]-methyl-ester:malonyl-[acyl-carrier protein] C-acyltransferase, EC 2.3.1.179, 2.3.1.41
   CO(2) + holo-[acyl-carrier protein] + 3-Ketoglutaryl-[acp] methyl ester <=> carboxyacetyl-[acyl-carrier protein] + Malonyl-[acp] methyl ester  (intracellular)
   Genes: Calla_0570

Subsystem: Biotin metabolism